One subsystem of 374_genome (pavan-kumar-s/community_modelling), a genome-scale metabolic model of an organism or community that the file does not name: 3 reactions and 1 gene.

- 2-Oxoglutarate + L-Leucine <-> L-Glutamate + 4MOP in the cytosol. L-Leucine:2-oxoglutarate aminotransferase (EC 2.6.1.6, 2.6.1.42), encoded by NODE_4_113640_112609.
- 2-Oxoglutarate + L-Valine <-> L-Glutamate + 3-Methyl-2-oxobutanoate in the cytosol. L-Valine:2-oxoglutarate aminotransferase (EC 2.6.1.6, 2.6.1.42), encoded by NODE_4_113640_112609.
- 2-Oxoglutarate + L-Isoleucine <-> L-Glutamate + 3MOP in the cytosol. L-Isoleucine:2-oxoglutarate aminotransferase (EC 2.6.1.6, 2.6.1.42), encoded by NODE_4_113640_112609.

Subsystem: L-isoleucine degradation I